Ubiquinone and other terpenoid-quinone biosynthesis in Cutibacterium acnes PRP 38
Subsystem of AGORA2 Cutibacterium acnes PRP 38, a genome-scale metabolic model of Cutibacterium acnes PRP 38, version 2.01. It holds 20 reactions and 10 genes.

- 2-Demethylmenaquinol 8 + S-Adenosyl-L-methionine -> S-Adenosyl-L-homocysteine + H+ + Menaquinol 8 in the cytosol. S-adenosylmethione:2-demthylmenaquinole methyltransferase (menaquinone 8) (EC 2.1.1.163), no gene assigned.
- 2-Demethylmenaquinone 8 + S-Adenosyl-L-methionine <-> S-Adenosyl-L-homocysteine + H+ + Menaquinone 8 in the cytosol. S-adenosylmethione:2-demthylmenaquinone methyltransferase (menaquinone 8), encoded by 1136877.3.274.peg.
- chorismate -> 4-hydroxybenzoate + Pyruvate in the cytosol. Chorismate pyruvate lyase (EC 4.1.3.40), no gene assigned.
- 4-hydroxybenzoate + all-trans-Octaprenyl diphosphate -> 3-Octaprenyl-4-hydroxybenzoate + Diphosphate in the cytosol. Hydroxybenzoate octaprenyltransferase (EC 2.5.1.39), no gene assigned.
- 3-Octaprenyl-4-hydroxybenzoate + H+ -> 2-Octaprenylphenol + CO2 in the cytosol. Octaprenyl-hydroxybenzoate decarboxylase (EC 4.1.1.-), no gene assigned.
- 2-Octaprenylphenol + 2 ATP + 3 H2O + NAD+ -> 2-Octaprenyl-6-hydroxyphenol + 2 ADP + 3 H+ + NADH + 2 phosphate in the cytosol. 2-Octaprenylphenol hydroxylase (anaerobic), no gene assigned.
- 2-Octaprenyl-6-hydroxyphenol + S-Adenosyl-L-methionine -> 2-Octaprenyl-6-methoxyphenol + S-Adenosyl-L-homocysteine + H+ in the cytosol. 2-octaprenyl-6-hydroxyphenol methylase (EC 2.1.1.222, 2.1.1.64), no gene assigned.
- 2-Octaprenyl-6-methoxyphenol + 2 ATP + 3 H2O + NAD+ -> 2-Octaprenyl-6-methoxy-1,4-benzoquinol + 2 ADP + 3 H+ + NADH + 2 phosphate in the cytosol. 2-octaprenyl-6-methoxyphenol hydroxylase (anaerobic) (EC 1.14.13.-), no gene assigned.
- 2-Octaprenyl-6-methoxy-1,4-benzoquinol + S-Adenosyl-L-methionine -> 2-Octaprenyl-3-methyl-6-methoxy- 1,4-benzoquinol + S-Adenosyl-L-homocysteine + H+ in the cytosol. 2-Octaprenyl-6-methoxy-benzoquinol methylase (EC 2.1.1.201), no gene assigned.
- 2-Octaprenyl-3-methyl-6-methoxy- 1,4-benzoquinol + 2 ATP + 3 H2O + NAD+ -> 2-Octaprenyl-3-methyl-5-hydroxy-6-methoxy-1,4-benzoquinol + 2 ADP + 3 H+ + NADH + 2 phosphate in the cytosol. 2-Octaprenyl-3-methyl-6-methoxy-1,4-benzoquinol hydroxylase (anaerobic) (EC 1.14.13.-), no gene assigned.
- 2-Octaprenyl-3-methyl-5-hydroxy-6-methoxy-1,4-benzoquinol + S-Adenosyl-L-methionine -> S-Adenosyl-L-homocysteine + H+ + Ubiquinol-8 in the cytosol. 3-Dimethylubiquinonol 3-methyltransferase (EC 2.1.1.64), no gene assigned.
- chorismate <-> Isochorismate in the cytosol. isochorismate synthase (EC 5.4.99.6), encoded by 1136877.3.271.peg or 1136877.3.1645.peg.
- 2-Oxoglutarate + H+ + Isochorismate -> 2-Succinyl-5-enolpyruvyl-6-hydroxy-3-cyclohexene-1-carboxylate + CO2 in the cytosol. 2-succinyl-5-enolpyruvyl-6-hydroxy-3-cyclohexene-1-carboxylic-acid synthase (EC 2.2.1.9), encoded by 1136877.3.1644.peg.
- 2-Succinyl-5-enolpyruvyl-6-hydroxy-3-cyclohexene-1-carboxylate -> 2-Succinyl-6-hydroxy-2,4-cyclohexadiene-1-carboxylate + Pyruvate in the cytosol. 2-succinyl-6-hydroxy-2,4-cyclohexadiene-1-carboxylate synthase (EC 4.2.99.20), no gene assigned.
- 2-Succinyl-6-hydroxy-2,4-cyclohexadiene-1-carboxylate -> H2O + o-Succinylbenzoate in the cytosol. O-succinylbenzoate-CoA synthase (EC 4.2.1.-), encoded by 1136877.3.1643.peg.
- ATP + CoA + o-Succinylbenzoate -> AMP + Diphosphate + O-Succinylbenzoyl-CoA in the cytosol. o-succinylbenzoate-CoA ligase (EC 6.2.1.26), encoded by 1136877.3.1647.peg.
- H+ + O-Succinylbenzoyl-CoA -> 1,4-Dihydroxy-2-naphthoyl-CoA + H2O in the cytosol. 1,4-dihydroxy-2-naphthoyl-CoA synthase, encoded by TICEST70_RS03495.
- 1,4-Dihydroxy-2-naphthoyl-CoA + H2O -> CoA + 1,4-Dihydroxy-2-naphthoate + H+ in the cytosol. 1,4-dihydroxy-2-naphthoyl-CoA hydrolase, encoded by 1136877.3.1521.peg.
- 1,4-Dihydroxy-2-naphthoate + all-trans-Octaprenyl diphosphate -> 2-Demethylmenaquinone 8 + CO2 + H+ + Diphosphate in the cytosol. 1,4-dihydroxy-2-naphthoate octaprenyltransferase, encoded by 1136877.3.276.peg.
- O-Succinylbenzoyl-CoA -> CoA + 1,4-Dihydroxy-2-naphthoate in the cytosol. naphthoate synthase (EC 4.1.3.36), encoded by 1136877.3.1648.peg.